EMBL GEMs Bdellovibrio bacteriovorus R0: Vitamins and Cofactor Biosynthesis
Organism: Bdellovibrio bacteriovorus R0
3 reactions and 3 genes.
The model file names no subsystems; reactions are grouped by the subsystem or pathway that their identifiers have in BiGG, VMH, KEGG or MetaCyc, so a group may be only a fragment of its pathway.

1. Oxygen Independent coproporphyrinogen-III oxidase (CPPPGOAN2)
   2 S-Adenosyl-L-methionine + Coproporphyrinogen III + 2 NADPH + 2 Ferredoxin (oxidized form 4:2) → 2 CO2 + 2 5'-Deoxyadenosine + 2 H+ + 2 L-Methionine + 2 NADP+ + Protoporphyrinogen IX + 2 Ferredoxin (reduced form 4:2)  (cytosol)
   Genes: WP_061834236.1

2. Protoporphyrinogen oxidase (anaerobic, FAD) (PPPGO4)
   3 FAD + Protoporphyrinogen IX → 3 FADH2 + Protoporphyrin  (cytosol)
   Genes: WP_061833822.1

3. Phosphopantothenate-cysteine ligase (PPNCL), EC 6.3.2.5
   D-4'-Phosphopantothenate + CTP + L-Cysteine → N-((R)-4-Phosphopantothenoyl)-L-cysteine + CDP + H+ + Phosphate  (cytosol)
   Genes: WP_061833915.1